Anthocyanin biosynthesis in Lacticaseibacillus rhamnosus
Subsystem of Lactobacillus rhamnosus PEL6 (Tjmoutinho/Lactobacillus), a genome-scale metabolic model of Lacticaseibacillus rhamnosus. It holds 6 reactions and 1 gene.
The model file names no subsystems; reactions are grouped by the subsystem or pathway that their identifiers have in BiGG, VMH, KEGG or MetaCyc, so a group may be only a fragment of its pathway.

reaction | equation | compartment | EC | gene rule | PMID
rxn07670_c: hydroxycinnamoyl-CoA:anthocyanidin 3,5-diglucoside 5-O-glucoside-6'''-O-hydroxycinnamoyltransferase | 4-Coumaroyl-CoA + Pelargonin <=> CoA + Pelargonidin 3-O-beta-D-glucoside 5-O-(6-coumaroyl-beta-D-glucoside) | cytosol | 2.3.1.153 | 1457396_._3_._peg_._488 | -
rxn07721_c: hydroxycinnamoyl-CoA:anthocyanidin 3,5-diglucoside 5-O-glucoside-6'''-O-hydroxycinnamoyltransferase | Caffeoyl-CoA + Cyanin <=> CoA + Cyanidin 3-glucoside 5-caffeoylglucoside | cytosol | 2.3.1.153 | 1457396_._3_._peg_._488 | -
rxn07734_c: hydroxycinnamoyl-CoA:anthocyanidin 3,5-diglucoside 5-O-glucoside-6'''-O-hydroxycinnamoyltransferase | Caffeoyl-CoA + Delphin <=> CoA + Delphinidin 3-glucoside 5-caffoyl-glucoside | cytosol | 2.3.1.153 | 1457396_._3_._peg_._488 | -
rxn07673_c: hydroxycinnamoyl-CoA:anthocyanidin 3,5-diglucoside 5-O-glucoside-6'''-O-hydroxycinnamoyltransferase | 4-Coumaroyl-CoA + Delphin <=> CoA + Delphinidin 3-O-beta-D-glucoside 5-O-(6-coumaroyl-beta-D-glucoside) | cytosol | 2.3.1.153 | 1457396_._3_._peg_._488 | -
rxn07720_c: hydroxycinnamoyl-CoA:anthocyanidin 3,5-diglucoside 5-O-glucoside-6'''-O-hydroxycinnamoyltransferase | Caffeoyl-CoA + Pelargonin <=> CoA + Pelargonidin 3-glucoside 5-caffeoylglucoside | cytosol | 2.3.1.153 | 1457396_._3_._peg_._488 | -
rxn07672_c: hydroxycinnamoyl-CoA:anthocyanidin 3,5-diglucoside 5-O-glucoside-6'''-O-hydroxycinnamoyltransferase | 4-Coumaroyl-CoA + Cyanin <=> CoA + Cyanidin 3-O-beta-D-glucoside 5-O-(6-coumaroyl-beta-D-glucoside) | cytosol | 2.3.1.153 | 1457396_._3_._peg_._488 | -